Organism: Saccharomyces cerevisiae
Category: Metabolite Pathway / Metabolic

## Description
The biosynthesis of cardiolipin (CL) begins in the endoplasmic reticulum. Glycerone phosphate interacts with an NADPH resulting in the release of NADP and glycerol 3-phosphate. Glycerol 3-phosphate reacts with glycerol-3-phosphate O-acyltransferase resulting in the release of 1-acyl-sn-glycerol 3-phosphate (lysophosphatidic acid or LysoPA). The resulting compound reacts with an acyl-CoA via lysophosphatidate acyltransferase, resulting in the release of a phosphatidic acid (PA or 1,2-diacyl-sn-glycerol 3-phosphate). Phosphatidic acid is transported to the mitochondrial outer membrane. Once in, it gets transported into the mitochondrial inner membrane. The phosphatidic acid reacts with cytidine triphosphate through a phosphatidate cytidyltransferase resulting in the release of a CDP-diacylglycerol (CDP-DG). The resulting compound reacts with a glycerol 3-phosphate through a CDP-diacylglycerol-glycerol-3-phosphate 3-phosphatidyltransferase resulting in the release of cytidine monophosphate and phosphatidylglycerophosphate (PGP). PGP reacts with phosphatidylglycerophosphatase GEP4 resulting in the release of phosphatidylglycerol (PG). PG reacts with a CDP-DG through a cardiolipin synthase resulting in the release of CL and cytidine monophosphate. Cardiolipin remodelling begins with the removal of an acyl chain to form 1-monolysocardiolipin (1-MLCL) via the lipase Cld1p. This is followed by the enzyme Taz1p transferring an acyl chain from a phospholipid (e.g. phosphatidylcholine) to reform cardiolipin.

## Steps
1. Hydrogen Ion + Glycerone phosphate + NADPH => NADP + Glycerol 3-phosphate
2. (2E)-Hexadecenoyl-CoA + Glycerol 3-phosphate => Coenzyme A + 1-palmitoylglycerol 3-phosphate; catalyst: Glycerol-3-phosphate O-acyltransferase (GPT2, SCT1)
3. Palmityl-CoA + 1-palmitoylglycerol 3-phosphate => Coenzyme A + PA(14:1(11Z)/14:1(9Z)); catalyst: oleoyl-CoA: lysophosphatidate acyltransferase (LOA1, ALE1, TGL4, SLC1, TGL5)
4. Transport: PA(14:1(11Z)/14:1(9Z)) [Mitochondrial Outer Membrane] => PA(14:1(11Z)/14:1(9Z)) [Inner Membrane]; transporter: Ups1/Mdm35p heterodimer (UPS1, MDM35)
5. Transport: PA(14:1(11Z)/14:1(9Z)) [Endoplasmic Reticulum] => PA(14:1(11Z)/14:1(9Z)) [Mitochondrial Outer Membrane]; transporter: ERMES COMPLEX (MMM1, MDM12, MDM10, MDM34)
6. PA(14:1(11Z)/14:1(9Z)) + Cytidine triphosphate + Hydrogen Ion => CDP-DG(14:1(11Z)/14:1(9Z)) + Pyrophosphate; catalyst: Phosphatidate cytidylyltransferase (CDS1, TAM41); EC 2.7.7.41
7. CDP-DG(14:1(11Z)/14:1(9Z)) + Glycerol 3-phosphate => Cytidine monophosphate + PGP(16:0/16:0) + Hydrogen Ion; catalyst: CDP-diacylglycerol--glycerol-3-phosphate 3-phosphatidyltransferase (PGS1); EC 2.7.8.5
8. Water + PGP(16:0/16:0) => PG(16:0/16:0) + Phosphate; catalyst: Phosphatidylglycerophosphatase GEP4, mitochondrial (GEP4); EC 3.1.3.27
9. PG(16:0/16:0) + CDP-DG(14:1(9Z)/24:1(9Z)) => Cytidine monophosphate + Hydrogen Ion + CL(14:1(11Z)/14:1(9Z)/14:1(9Z)/24:1(9Z)); catalyst: Cardiolipin synthase (CMP-forming) (CRD1); EC 2.7.8.41
10. CL(14:1(11Z)/14:1(9Z)/14:1(9Z)/24:1(9Z)) => CL(14:1(11Z)/14:1(9Z)/14:1(9Z)/24:1(9Z)) (the change is not specified)
11. CL(14:1(11Z)/14:1(9Z)/14:1(9Z)/24:1(9Z)) => 1-MLCL(0:0/16:0/16:0/16:0); catalyst: lipase Cldp1 (CENPK1137D_3078)
12. 1-MLCL(0:0/16:0/16:0/16:0) => 2-MLCL(16:0/16:0/16:0/0:0)
13. 2-MLCL(16:0/16:0/16:0/0:0) => 2-MLCL(16:0/16:0/16:0/0:0) (the change is not specified)
14. 2-MLCL(16:0/16:0/16:0/0:0) => CL(14:1(11Z)/14:1(9Z)/14:1(9Z)/24:1(9Z)); catalyst: transacylase Taz1p (CENPK1137D_1833)

## Proteins
Glycerol-3-phosphate O-acyltransferase 2 (GPT2, P36148); Glycerol-3-phosphate O-acyltransferase 1 (SCT1, P32784); acyl-CoA:lyso-phospholipid acyltransferase (ALE1, Q08548); Probable 1-acyl-sn-glycerol-3-phosphate acyltransferase (SLC1, P33333); Lipase 4 (TGL4, P36165); Lysophosphatidic acid:oleoyl-CoA acyltransferase 1 (LOA1, Q06508); Lipase 5 (TGL5, Q12043); CDP-diacylglycerol--glycerol-3-phosphate 3-phosphatidyltransferase (PGS1, P25578); Phosphatidate cytidylyltransferase, mitochondrial (TAM41, P53230); Phosphatidylglycerophosphatase GEP4, mitochondrial (GEP4, P38812); Protein UPS1, mitochondrial (UPS1, Q05776); Mitochondrial distribution and morphology protein 34 (MDM34, P53083); Phosphatidate cytidylyltransferase (CDS1, P38221); Mitochondrial distribution and morphology protein 35 (MDM35, O60200); Maintenance of mitochondrial morphology protein 1 (MMM1, P41800); Mitochondrial distribution and morphology protein 10 (MDM10, P18409); Mitochondrial distribution and morphology protein 12 (MDM12, Q92328); Cardiolipin synthase (CMP-forming) (CRD1, Q07560); lipase Cldp1 (CENPK1137D_3078, N1P9W4); transacylase Taz1p (CENPK1137D_1833, N1NWI7)

## Metabolites
(2E)-Hexadecenoyl-CoA; 1-MLCL(0:0/16:0/16:0/16:0); 1-palmitoylglycerol 3-phosphate; 2-MLCL(16:0/16:0/16:0/0:0); CDP-DG(14:1(11Z)/14:1(9Z)); CDP-DG(14:1(9Z)/24:1(9Z)); CL(14:1(11Z)/14:1(9Z)/14:1(9Z)/24:1(9Z)); Coenzyme A; Cytidine monophosphate; Cytidine triphosphate; Glycerol 3-phosphate; Glycerone phosphate; Hydrogen Ion; NADP; NADPH; PA(14:1(11Z)/14:1(9Z)); PG(16:0/16:0); PGP(16:0/16:0); Palmityl-CoA; Phosphate; Pyrophosphate; Water

## References
PMID 8196651, PMID 7961476, PMID 15210723, PMID 7476212, PMID 8789261, PMID 9169874, PMID 11544256, PMID 8196765, PMID 24374639, PMID 7608137, PMID 1332308, PMID 8972579, PMID 8203164

Pathway: Cardiolipin Biosynthesis CL(14:1(11Z)/14:1(9Z)/14:1(9Z)/24:1(9Z)) (SMP0008676, PW009534)